Selenocompound metabolism in Firmicutes bacterium CAG:212 / [Clostridium] sp. 2789STDY5834871 (metagenomic species pangenome msp_0581)
Subsystem of Gut microbiome atlas model msp_0581, a genome-scale metabolic model of Firmicutes bacterium CAG:212 / [Clostridium] sp. 2789STDY5834871 (metagenomic species pangenome msp_0581). It holds 7 reactions.
The model file names no subsystems; reactions are grouped by the subsystem or pathway that their identifiers have in BiGG, VMH, KEGG or MetaCyc, so a group may be only a fragment of its pathway.

reaction | equation | compartment | EC | gene rule | PMID
Selenomethionine methanethiol-lyase (deaminating) | H2O + Selenomethionine <=> NH3 + 2-Oxobutyrate + Methaneselenol | cytosol | 4.4.1.11 | - | -
O-Succinyl-L-homoserine succinate-lyase (adding cysteine) | Selenocysteine + O-Succinylhomoserine <=> Succinate + H+ + Selenocystathionine | cytosol | 2.5.1.48 | - | -
Selenocystathionine L-homocysteine-lyase (deaminating) | H2O + Selenocystathionine => NH3 + Pyruvate + Selenohomocysteine | cytosol | 4.4.1.8 | - | -
O-Phosphorylhomoserine succinate-lyase (adding cysteine) | Selenocysteine + O-Phosphorylhomoserine <=> Phosphate + H+ + Selenocystathionine | cytosol | 2.5.1.48 | - | -
Hydrogen selenide:NADP+ oxidoreductase | 3 NADPH + 3 H+ + Selenite => 3 H2O + 3 NADP + Selenide | cytosol | 1.8.1.- | - | -
ATP:selenide, water phosphotransferase | H2O + ATP + Selenide <=> Phosphate + AMP + 2 H+ + Selenophosphate | cytosol | 2.7.9.3 | - | -
selenocysteine synthase | 2 H+ + Selenophosphate + L-Seryl-tRNA(Sec) <=> Phosphate + L-Selenocysteinyl-tRNA(Sec) | cytosol | 2.9.1.1 | - | -